Lactobacillus rhamnosus R0011 (Tjmoutinho/Lactobacillus): Citrate cycle (TCA cycle)
Organism: Lacticaseibacillus rhamnosus R0011
3 reactions and 2 genes.
The model file names no subsystems; reactions are grouped by the subsystem or pathway that their identifiers have in BiGG, VMH, KEGG or MetaCyc, so a group may be only a fragment of its pathway.

1. (S)-malate hydro-lyase (fumarate-forming) (rxn00799_c), EC 4.2.1.2
   L-Malate ⇌ H2O + Fumarate  (cytosol)
   Genes: 880592_._5_._peg_._2274

2. 3-Carboxy-1-hydroxypropyl-ThPP:lipoamde (rxn02376_c), EC 1.2.4.2
   Lipoamide + 3-Carboxy-1-hydroxypropyl-ThPP ⇌ TPP + S-Succinyldihydrolipoamide  (cytosol)
   Genes: 880592_._5_._peg_._1872

3. 2-Oxoglutarate:Thiamin diphosphate 2-oxidoreductase(decarboxylating (rxn00441_c), EC 1.2.4.2
   2-Oxoglutarate + TPP + H+ → CO2 + 3-Carboxy-1-hydroxypropyl-ThPP  (cytosol)
   Genes: 880592_._5_._peg_._1872